Inositol phosphate metabolism in Streptococcus agalactiae FSL S3 026
Subsystem of AGORA2 Streptococcus agalactiae FSL S3 026, a genome-scale metabolic model of Streptococcus agalactiae FSL S3 026, version 2.01. It holds 6 reactions and 8 genes.

- ATP + myo-inositol 1,3,4,6-tetrakisphosphate(8-) => ADP + H+ + myo-inositol 1,3,4,5,6-pentakisphosphate(10-) in the cytosol. ATP:1D-Myo-Inositol-1, 3, 4, 6-Tetrakisphosphate 5-Phosphotransferase (EC 2.7.1.140), encoded by WP_000604234.1 or WP_000604239.1 or SAG0012_RS0107190 or SAG0012_RS0107130 or SAG0012_RS0107165.
- H2O + myo-inositol hexakisphosphate(12-) <=> myo-inositol 1,3,4,5,6-pentakisphosphate(10-) + phosphate in the cytosol. myo-Inositol-hexakisphosphate 6-phosphohydrolase, encoded by SAG0012_RS0104655.
- H2O + 1D-myo-inositol 1-phosphate(2-) => myo-inositol + phosphate in the cytosol. Myo-Inositol 1-Phosphatase (EC 3.1.3.25), encoded by SAG0012_RS0107605.
- H2O + 1D-myo-inositol 3-phosphate(2-) => myo-inositol + phosphate in the cytosol. Myo-Inositol 3-Phosphatase (EC 3.1.3.25), encoded by SAG0012_RS0107605.
- H2O + 1D-myo-inositol 4-phosphate(2-) => myo-inositol + phosphate in the cytosol. Myo-Inositol 4-Phosphatase (EC 3.1.3.25), encoded by SAG0012_RS0107605.
- ATP + 1-phosphatidyl-1D-myo-inositol 4-phosphate(3-) <=> ADP + H+ + phosphatidylinositol 4,5-bisphosphate in the cytosol. ATP:1-phosphatidyl-1D-myo-inositol-4-phosphate 5-phosphotransferase, encoded by QOR44_RS03075 [WP_001127193.1].

Genes: WP_000604234.1, WP_000604239.1, SAG0012_RS0107190, SAG0012_RS0107130, SAG0012_RS0107165, SAG0012_RS0107605, SAG0012_RS0104655, QOR44_RS03075